Path2Models BMID000000141113: Pentose and glucuronate interconversions
Organism: Tetragenococcus halophilus (strain DSM 20338 / JCM 20259 / NCIMB 9735 / NBRC 12172)
6 reactions and 14 genes.
The model assigns no subsystems; reactions are grouped by the KEGG pathway of their KEGG reaction, so a group may be only a fragment of its pathway. Arrows are two-way because the pipeline did not curate directions.

reaction | equation | compartment | EC | gene rule | PMID
D-Ribulose-5-phosphate 3-epimerase | D-xylulose 5-phosphate(2-) ⇌ D-ribulose 5-phosphate(2-) | intracellular | 5.1.3.1 | TEH_20660 or TEH_25150 or MetaCyc_GJV6_2102_MONOMER or MetaCyc_GJV6_2583_MONOMER | -
L-Arabinose aldose-ketose-isomerase | L-arabinopyranose ⇌ L-Ribulose | intracellular | 5.3.1.4 | TEH_04380 | -
L-ribulose-5-phosphate 4-epimerase | D-xylulose 5-phosphate(2-) ⇌ L-ribulose 5-phosphate(2-) | intracellular | 5.1.3.4 | TEH_04320 or TEH_04370 or MetaCyc_GJV6_439_MONOMER | -
UTP:alpha-D-glucose-1-phosphate uridylyltransferase | H(+) + diphosphate(3-) + UDP-D-glucose(2-) ⇌ H(+) + UTP (3-) + alpha-D-glucose 1-phosphate(2-) | intracellular | 2.7.7.9 | TEH_17210 or MetaCyc_GJV6_1738_MONOMER or MetaCyc_GJV6_2140_MONOMER | -
UDP-glucose:NAD+ 6-oxidoreductase | H2O + UDP-D-glucose(2-) + 2 NAD(+) ⇌ 3 H(+) + 2 NADH(2-) + UDP-alpha-D-glucuronate(3-) | intracellular | 1.1.1.22 | TEH_04030 or MetaCyc_GJV6_405_MONOMER | -
L-xylulose 1-phosphate glycolaldehyde-lyase (glycerone-phosphate-forming) | H(+) + glycolaldehyde + glycerone phosphate ⇌ L-Xylulose 1-phosphate | intracellular | 4.1.2.19 | TEH_20780 | -

Genes: TEH_20660, TEH_25150, MetaCyc_GJV6_2102_MONOMER, MetaCyc_GJV6_2583_MONOMER, TEH_04380, TEH_04320, TEH_04370, MetaCyc_GJV6_439_MONOMER, TEH_17210, MetaCyc_GJV6_1738_MONOMER, MetaCyc_GJV6_2140_MONOMER, TEH_04030, MetaCyc_GJV6_405_MONOMER, TEH_20780